# Metabolic pathways - Helicobacter pylori oki112 (part 4 of 4)
KEGG pathway hpyc01100
Organism: Helicobacter pylori oki112 (Prokaryotes > Bacteria > Campylobacterota > Helicobacter)
The steps and any description are KEGG's general ones. This genome's genes are matched to them by orthology.

[Further reactions]
* Folinic acid <=> 5,10-Methenyltetrahydrofolate. ATP + Folinic acid + H+ <=> ADP + Orthophosphate + 5,10-Methenyltetrahydrofolate (R02301, EC 6.3.3.2). Catalysed by 5-formyltetrahydrofolate cyclo-ligase: HPOKI112_03230.
* Tetrahydrofolate <=> 10-Formyltetrahydrofolate. L-Methionyl-tRNA + 10-Formyltetrahydrofolate <=> Tetrahydrofolate + N-Formylmethionyl-tRNA (R03940, EC 2.1.2.9). Catalysed by methionyl-tRNA formyltransferase: HPOKI112_06035.
* Adenylyl sulfate <=> P1,P4-Bis(5'-adenosyl)tetraphosphate. Adenylyl sulfate + ATP <=> Sulfate + P1,P4-Bis(5'-adenosyl)tetraphosphate (R01618, EC 2.7.7.53). Catalysed by ATP adenylyltransferase: HPOKI112_03340.
* Adenosine <=> Adenine. Adenosine + Orthophosphate <=> Adenine + alpha-D-Ribose 1-phosphate (R01561, EC 2.4.2.1). Catalysed by purine-nucleoside phosphorylase: deoD.
* AMP <=> Adenine. AMP + Diphosphate <=> Adenine + 5-Phospho-alpha-D-ribose 1-diphosphate (R00190, EC 2.4.2.7). Catalysed by adenine phosphoribosyltransferase: HPOKI112_04185.
* P1,P4-Bis(5'-adenosyl)tetraphosphate <=> ADP. ADP + ATP <=> Orthophosphate + P1,P4-Bis(5'-adenosyl)tetraphosphate (R00126, EC 2.7.7.53). Catalysed by ATP adenylyltransferase: HPOKI112_03340.
* 3',5'-Cyclic AMP <=> AMP. 3',5'-Cyclic AMP + H2O <=> AMP (R00191, EC 3.1.4.17). Catalysed by 3',5'-cyclic-nucleotide phosphodiesterase: HPOKI112_02320.
* dADP <=> dAMP. ATP + dAMP <=> ADP + dADP (R01547, EC 2.7.4.3). Catalysed by adenylate kinase: HPOKI112_03960.
* dAMP <=> Deoxyadenosine. dAMP + H2O <=> Deoxyadenosine + Orthophosphate (R02088, EC 3.1.3.5). Catalysed by 5'/3'-nucleotidase: HPOKI112_04895.
* Deoxyadenosine <=> Adenine. Deoxyadenosine + Orthophosphate <=> Adenine + 2-Deoxy-D-ribose 1-phosphate (R02557, EC 2.4.2.1). Catalysed by purine-nucleoside phosphorylase: deoD.
* 1-(5'-Phosphoribosyl)-5-amino-4-imidazolecarboxamide <=> 5-Amino-4-imidazolecarboxyamide. 1-(5'-Phosphoribosyl)-5-amino-4-imidazolecarboxamide + Diphosphate <=> 5-Amino-4-imidazolecarboxyamide + 5-Phospho-alpha-D-ribose 1-diphosphate (R04378, EC 2.4.2.7). Catalysed by adenine phosphoribosyltransferase: HPOKI112_04185.
* Hypoxanthine <=> Deoxyinosine. Deoxyinosine + Orthophosphate <=> Hypoxanthine + 2-Deoxy-D-ribose 1-phosphate (R02748, EC 2.4.2.1). Catalysed by purine-nucleoside phosphorylase: deoD.
* IMP <=> GMP. IMP + Ammonia + NADP+ <=> GMP + NADPH + H+ (R01134, EC 1.7.1.7). Catalysed by GMP reductase: HPOKI112_02755.
* Dimethylallyl diphosphate <=> tRNA containing 6-isopentenyladenosine. Dimethylallyl diphosphate + tRNA adenine <=> Diphosphate + tRNA containing 6-isopentenyladenosine (R01122, EC 2.5.1.75). Catalysed by tRNA dimethylallyltransferase: HPOKI112_00290.
* 2-Oxobutanoate <=> Propanoyl-CoA. 2 Oxidized ferredoxin + 2-Oxobutanoate + CoA <=> 2 Reduced ferredoxin + Propanoyl-CoA + CO2 + 2 H+ (R01199, EC 1.2.7.1). Catalysed by pyruvate ferredoxin oxidoreductase alpha subunit: porA; pyruvate ferredoxin oxidoreductase beta subunit: HPOKI112_05870; pyruvate ferredoxin oxidoreductase delta subunit: porD; pyruvate ferredoxin oxidoreductase gamma subunit: porC.
* D-Fructose 1-phosphate <=> Glycerone phosphate. D-Fructose 1-phosphate <=> Glycerone phosphate + D-Glyceraldehyde (R02568, EC 4.1.2.13). Catalysed by fructose-bisphosphate aldolase, class II: HPOKI112_01180.
* beta-D-Glucose <=> beta-D-Glucose 6-phosphate. ATP + beta-D-Glucose <=> ADP + beta-D-Glucose 6-phosphate (R01600, EC 2.7.1.2). Catalysed by glucokinase: HPOKI112_05825.
* CTP <=> CMP. CTP + H2O <=> CMP + Diphosphate (R00515, EC 3.6.1.-). Catalysed by nucleoside triphosphate pyrophosphatase: HPOKI112_06585.
* CMP <=> Cytidine. CMP + H2O <=> Cytidine + Orthophosphate (R00511, EC 3.1.3.5). Catalysed by 5'/3'-nucleotidase: HPOKI112_04895.
* dCTP <=> dUTP. dCTP + H2O <=> dUTP + Ammonia (R02325, EC 3.5.4.13). Catalysed by dCTP deaminase: HPOKI112_05710.
* dUDP <=> dUMP. ATP + dUMP <=> ADP + dUDP (R02098, EC 2.7.4.9). Catalysed by dTMP kinase: HPOKI112_07470.
* L-Serine <=> Dehydroalanine. L-Serine <=> Dehydroalanine + H2O (R00590, EC 4.3.1.17). Catalysed by L-serine dehydratase: HPOKI112_00940.
* L-Serine <=> 5,10-Methylenetetrahydromethanopterin. L-Serine + 5,6,7,8-Tetrahydromethanopterin <=> 5,10-Methylenetetrahydromethanopterin + Glycine + H2O (R09099, EC 2.1.2.1). Catalysed by glycine hydroxymethyltransferase: HPOKI112_01220.
* Uroporphyrinogen I <=> Coproporphyrinogen I. Uroporphyrinogen I <=> Coproporphyrinogen I + 4 CO2 (R04972, EC 4.1.1.37). Catalysed by uroporphyrinogen decarboxylase: HPOKI112_04020.
* Hydroxyproline <=> L-1-Pyrroline-3-hydroxy-5-carboxylate. Hydroxyproline + NAD+ <=> L-1-Pyrroline-3-hydroxy-5-carboxylate + NADH + H+ (R03291, EC 1.5.1.2). Catalysed by pyrroline-5-carboxylate reductase: HPOKI112_06130.
* Hydroxyproline <=> L-1-Pyrroline-3-hydroxy-5-carboxylate. Hydroxyproline + NADP+ <=> L-1-Pyrroline-3-hydroxy-5-carboxylate + NADPH + H+ (R03293, EC 1.5.1.2). Catalysed by pyrroline-5-carboxylate reductase: HPOKI112_06130.
* alpha-D-Ribose 1-phosphate <=> D-Ribose 5-phosphate (R01057, EC 5.4.2.2, 5.4.2.7). Catalysed by phosphopentomutase: HPOKI112_06235; phosphomannomutase / phosphoglucomutase: HPOKI112_06775.
* UMP <=> UTP. UTP + H2O <=> UMP + Diphosphate (R00662, EC 3.6.1.-). Catalysed by nucleoside triphosphate pyrophosphatase: HPOKI112_06585.
* UMP <=> Uridine. UMP + H2O <=> Uridine + Orthophosphate (R00963, EC 3.1.3.5). Catalysed by 5'/3'-nucleotidase: HPOKI112_04895.
* Thiamin diphosphate <=> Thiamin triphosphate. Thiamin diphosphate + ADP <=> Thiamin triphosphate + AMP (R11319, EC 2.7.4.3). Catalysed by adenylate kinase: HPOKI112_03960.
* 2-Polyprenyl-6-methoxy-1,4-benzoquinone <=> 2-Polyprenyl-3-methyl-6-methoxy-1,4-benzoquinone. 2-Polyprenyl-6-methoxy-1,4-benzoquinone + S-Adenosyl-L-methionine <=> 2-Polyprenyl-3-methyl-6-methoxy-1,4-benzoquinone + S-Adenosyl-L-homocysteine (R08774). Catalysed by demethylmenaquinone methyltransferase / 2-methoxy-6-polyprenyl-1,4-benzoquinol methylase: HPOKI112_07515.
* Carboxynorspermidine <=> Norspermidine. Carboxynorspermidine <=> Norspermidine + CO2 (R09082, EC 4.1.1.96). Catalysed by carboxynorspermidine decarboxylase: HPOKI112_00125.
* meso-2,6-Diaminoheptanedioate <=> UDP-N-acetylmuramoyl-L-alanyl-gamma-D-glutamyl-meso-2,6-diaminopimelate. ATP + UDP-N-acetylmuramoyl-L-alanyl-D-glutamate + meso-2,6-Diaminoheptanedioate <=> ADP + Orthophosphate + UDP-N-acetylmuramoyl-L-alanyl-gamma-D-glutamyl-meso-2,6-diaminopimelate (R02788, EC 6.3.2.13). Catalysed by UDP-N-acetylmuramoyl-L-alanyl-D-glutamate--2,6-diaminopimelate ligase: HPOKI112_07570.
* UDP-N-acetylmuramoyl-L-alanyl-gamma-D-glutamyl-meso-2,6-diaminopimelate <=> UDP-N-acetylmuramoyl-L-alanyl-D-glutamyl-6-carboxy-L-lysyl-D-alanyl-D-alanine. ATP + UDP-N-acetylmuramoyl-L-alanyl-gamma-D-glutamyl-meso-2,6-diaminopimelate + D-Alanyl-D-alanine <=> ADP + Orthophosphate + UDP-N-acetylmuramoyl-L-alanyl-D-glutamyl-6-carboxy-L-lysyl-D-alanyl-D-alanine (R04617, EC 6.3.2.10). Catalysed by UDP-N-acetylmuramoyl-tripeptide--D-alanyl-D-alanine ligase: HPOKI112_03345.
* UDP-N-acetylmuramoyl-L-alanyl-D-glutamyl-6-carboxy-L-lysyl-D-alanyl-D-alanine <=> Undecaprenyl-diphospho-N-acetylmuramoyl-L-alanyl-D-glutamyl-meso-2,6-diaminopimeloyl-D-alanyl-D-alanine. UDP-N-acetylmuramoyl-L-alanyl-D-glutamyl-6-carboxy-L-lysyl-D-alanyl-D-alanine + di-trans,poly-cis-Undecaprenyl phosphate <=> UMP + Undecaprenyl-diphospho-N-acetylmuramoyl-L-alanyl-D-glutamyl-meso-2,6-diaminopimeloyl-D-alanyl-D-alanine (R05630, EC 2.7.8.13). Catalysed by phospho-N-acetylmuramoyl-pentapeptide-transferase: HPOKI112_04595.
* Undecaprenyl-diphospho-N-acetylmuramoyl-L-alanyl-D-glutamyl-meso-2,6-diaminopimeloyl-D-alanyl-D-alanine <=> Undecaprenyl-diphospho-N-acetylmuramoyl-(N-acetylglucosamine)-L-alanyl-D-glutamyl-meso-2,6-diaminopimeloyl-D-alanyl-D-alanine. Undecaprenyl-diphospho-N-acetylmuramoyl-L-alanyl-D-glutamyl-meso-2,6-diaminopimeloyl-D-alanyl-D-alanine + UDP-N-acetyl-alpha-D-glucosamine <=> Undecaprenyl-diphospho-N-acetylmuramoyl-(N-acetylglucosamine)-L-alanyl-D-glutamyl-meso-2,6-diaminopimeloyl-D-alanyl-D-alanine + UDP (R05032, EC 2.4.1.227). Catalysed by UDP-N-acetylglucosamine--N-acetylmuramyl-(pentapeptide) pyrophosphoryl-undecaprenol N-acetylglucosamine transferase: HPOKI112_06115.
* (Indol-3-yl)acetamide <=> Indole-3-acetate. (Indol-3-yl)acetamide + H2O <=> Indole-3-acetate + Ammonia (R03096, EC 3.5.1.4). Catalysed by amidase: amiE.
* 3-Hydroxyanthranilate <=> Cinnavalininate. 2 3-Hydroxyanthranilate + 4 Oxygen <=> Cinnavalininate + 2 Superoxide + 2 Hydrogen peroxide + 2 H+ (R02670, EC 1.11.1.6). Catalysed by catalase: HPOKI112_02615, HPOKI112_02655.
* Nicotinate D-ribonucleotide <=> Nicotinate D-ribonucleoside. Nicotinate D-ribonucleotide + H2O <=> Nicotinate D-ribonucleoside + Orthophosphate (R03346, EC 3.1.3.5). Catalysed by 5'/3'-nucleotidase: HPOKI112_04895.
* Nicotinate D-ribonucleoside <=> Nicotinate. Nicotinate D-ribonucleoside + Orthophosphate <=> Nicotinate + alpha-D-Ribose 1-phosphate + H+ (R02295, EC 2.4.2.1). Catalysed by purine-nucleoside phosphorylase: deoD.
* NAD+ <=> NADP+. ATP + NAD+ <=> ADP + NADP+ (R00104, EC 2.7.1.23). Catalysed by NAD+ kinase: HPOKI112_07845.
* NAD+ <=> Nicotinamide. NAD+ + Histone N6-acetyl-L-lysine + H2O <=> Nicotinamide + Histone-L-lysine + O-Acetyl-ADP-ribose + H+ (R10633, EC 2.3.1.286). Catalysed by NAD-dependent protein deacetylase/lipoamidase: HPOKI112_06695.
* NAD+ <=> Nicotinamide. NAD+ + Protein N6-acetyl-L-lysine + H2O <=> Nicotinamide + Protein lysine + O-Acetyl-ADP-ribose + H+ (R10634, EC 2.3.1.286). Catalysed by NAD-dependent protein deacetylase/lipoamidase: HPOKI112_06695.
* dGDP <=> dGMP. ATP + dGMP <=> ADP + dGDP (R02090, EC 2.7.4.8). Catalysed by guanylate kinase: HPOKI112_01895.
* L-Alanine <=> Pyruvate. L-Alanine + NAD+ + H2O <=> Pyruvate + Ammonia + NADH + H+ (R00396, EC 1.4.1.1). Catalysed by alanine dehydrogenase: HPOKI112_07825.
* L-Alanine <=> D-Alanine (R00401, EC 5.1.1.1). Catalysed by alanine racemase: HPOKI112_04945.
* 4-Guanidinobutanamide <=> 4-Guanidinobutanoate. 4-Guanidinobutanamide + H2O <=> 4-Guanidinobutanoate + Ammonia (R03180, EC 3.5.1.4). Catalysed by amidase: amiE.
* Indole <=> L-Tryptophan. L-Serine + Indole <=> L-Tryptophan + H2O (R00674, EC 4.2.1.20). Catalysed by tryptophan synthase alpha chain: HPOKI112_06785; tryptophan synthase beta chain: HPOKI112_06790.
* O-Phospho-L-serine <=> L-Cysteine. O-Phospho-L-serine + Hydrogen sulfide <=> L-Cysteine + Orthophosphate (R07274, EC 2.5.1.47). Catalysed by cysteine synthase: HPOKI112_00825.
* Thiamine <=> 5-(2-Hydroxyethyl)-4-methylthiazole + 4-Amino-5-hydroxymethyl-2-methylpyrimidine. Thiamine + H2O <=> 4-Amino-5-hydroxymethyl-2-methylpyrimidine + 5-(2-Hydroxyethyl)-4-methylthiazole + H+ (R02133, EC 3.5.99.2). Catalysed by thiaminase (transcriptional activator TenA): HPOKI112_06830.
* 4-Amino-5-aminomethyl-2-methylpyrimidine <=> 4-Amino-5-hydroxymethyl-2-methylpyrimidine. 4-Amino-5-aminomethyl-2-methylpyrimidine + H2O <=> 4-Amino-5-hydroxymethyl-2-methylpyrimidine + Ammonia (R09993, EC 3.5.99.2). Catalysed by thiaminase (transcriptional activator TenA): HPOKI112_06830.
* dTTP <=> dTMP. dTTP + H2O <=> dTMP + Diphosphate (R11323, EC 3.6.1.-). Catalysed by nucleoside triphosphate pyrophosphatase: HPOKI112_06585.
* Thymidine <=> dTMP. dTMP + H2O <=> Thymidine + Orthophosphate (R01569, EC 3.1.3.5). Catalysed by 5'/3'-nucleotidase: HPOKI112_04895.
* 7,8-Diaminononanoate <=> 8-Amino-7-(carboxyamino)nonanoate. 7,8-Diaminononanoate + CO2 <=> 8-Amino-7-(carboxyamino)nonanoate (R12933, EC 6.3.3.3). Catalysed by dethiobiotin synthetase: HPOKI112_00175.
* Biotin <=> Biotinyl-5'-AMP. ATP + Biotin <=> Diphosphate + Biotinyl-5'-AMP (R01074, EC 6.3.4.15). Catalysed by BirA family transcriptional regulator, biotin operon repressor / biotin---[acetyl-CoA-carboxylase] ligase: HPOKI112_06030.
* Biotinyl-5'-AMP <=> Holo-[carboxylase]. Biotinyl-5'-AMP + Apo-[carboxylase] <=> AMP + Holo-[carboxylase] (R05145, EC 6.3.4.15). Catalysed by BirA family transcriptional regulator, biotin operon repressor / biotin---[acetyl-CoA-carboxylase] ligase: HPOKI112_06030.
* Urea <=> HCO3-. Urea + 2 H2O <=> HCO3- + 2 Ammonia (R13420, EC 3.5.1.5). Catalysed by urease subunit alpha: HPOKI112_00620; urease subunit gamma/beta: HPOKI112_00625.
* HCO3- <=> CO2. HCO3- + H+ <=> CO2 + H2O (R10092, EC 4.2.1.1). Catalysed by carbonic anhydrase: HPOKI112_00020; carbonic anhydrase: HPOKI112_06275.
* Reduced FMN <=> Prenylated FMNH2. Dimethylallyl phosphate + Reduced FMN <=> Prenylated FMNH2 + Orthophosphate (R11225, EC 2.5.1.129). Catalysed by flavin prenyltransferase: HPOKI112_07480.
* Trimethylamine <=> Trimethylamine N-oxide. Trimethylamine + 2 Ferricytochrome c + H2O <=> Trimethylamine N-oxide + 2 Ferrocytochrome c + 2 H+ (R02560, EC 1.7.2.3). Catalysed by trimethylamine-N-oxide reductase (cytochrome c): HPOKI112_05535.
* Molybdoenzyme molybdenum cofactor <=> Guanylyl molybdenum cofactor. Molybdoenzyme molybdenum cofactor + GTP <=> Guanylyl molybdenum cofactor + Diphosphate (R11581, EC 2.7.7.77). Catalysed by molybdenum cofactor guanylyltransferase: HPOKI112_03185.
* Propanoate <=> Propanoyl-CoA. ATP + Propanoate + CoA <=> AMP + Diphosphate + Propanoyl-CoA (R00925, EC 6.2.1.1). Catalysed by acetyl-CoA synthetase: HPOKI112_02305.
* Agmatine <=> N-Carbamoylputrescine. Agmatine + H2O <=> N-Carbamoylputrescine + Ammonia (R01416, EC 3.5.3.12). Catalysed by agmatine deiminase: HPOKI112_00270.
* N-Carbamoylputrescine <=> Putrescine. N-Carbamoylputrescine + H2O <=> Putrescine + CO2 + Ammonia (R01152, EC 3.5.1.53). Catalysed by N-carbamoylputrescine amidase: HPOKI112_03255.
* Carboxyspermidine <=> Spermidine. Carboxyspermidine <=> Spermidine + CO2 (R09081, EC 4.1.1.96). Catalysed by carboxynorspermidine decarboxylase: HPOKI112_00125.
* Agmatine <=> N1-[(S)-3-amino-3-carboxypropyl]agmatine. N1-[(S)-3-amino-3-carboxypropyl]agmatine + NADP+ + H2O <=> Agmatine + L-Aspartate 4-semialdehyde + NADPH + H+ (R13291, EC 1.5.1.55). Catalysed by carboxyaminopropylagmatine dehydrogenase: HPOKI112_07635.
* L-Glutamate 5-semialdehyde <=> L-Glutamate. L-Glutamate 5-semialdehyde + NAD+ + H2O <=> L-Glutamate + NADH + H+ (R00245, EC 1.2.1.88). Catalysed by RHH-type transcriptional regulator, proline utilization regulon repressor / proline dehydrogenase / delta 1-pyrroline-5-carboxylate dehydrogenase: HPOKI112_00535.
* sn-Glycerol 3-phosphate <=> Glycerone phosphate. sn-Glycerol 3-phosphate + NAD+ <=> Glycerone phosphate + NADH + H+ (R00842, EC 1.1.1.94). Catalysed by glycerol-3-phosphate dehydrogenase (NAD(P)+): HPOKI112_05075.
* sn-Glycerol 3-phosphate <=> Glycerone phosphate. sn-Glycerol 3-phosphate + NADP+ <=> Glycerone phosphate + NADPH + H+ (R00844, EC 1.1.1.94). Catalysed by glycerol-3-phosphate dehydrogenase (NAD(P)+): HPOKI112_05075.
* sn-Glycerol 3-phosphate <=> 1-Acyl-sn-glycerol 3-phosphate. Acyl phosphate + sn-Glycerol 3-phosphate <=> 1-Acyl-sn-glycerol 3-phosphate + Orthophosphate (R12241, EC 2.3.1.275). Catalysed by acyl phosphate:glycerol-3-phosphate acyltransferase: HPOKI112_07645.
* 1-Organyl-2-lyso-sn-glycero-3-phosphocholine <=> 1-Radyl-2-acyl-sn-glycero-3-phosphocholine. 1-Radyl-2-acyl-sn-glycero-3-phosphocholine + H2O <=> 1-Organyl-2-lyso-sn-glycero-3-phosphocholine + Carboxylate (R07387, EC 3.1.1.4). Catalysed by phospholipase A1/A2: HPOKI112_04565.
* 1,2-Diacyl-sn-glycerol <=> Phosphatidate. ATP + 1,2-Diacyl-sn-glycerol <=> ADP + Phosphatidate (R02240, EC 2.7.1.107). Catalysed by diacylglycerol kinase (ATP): HPOKI112_03540.
* CDP-diacylglycerol <=> Phosphatidylglycerophosphate. CDP-diacylglycerol + sn-Glycerol 3-phosphate <=> CMP + Phosphatidylglycerophosphate (R01801, EC 2.7.8.5). Catalysed by CDP-diacylglycerol---glycerol-3-phosphate 3-phosphatidyltransferase: HPOKI112_02450.
* Phosphatidylglycerophosphate <=> Phosphatidylglycerol. Phosphatidylglycerophosphate + H2O <=> Phosphatidylglycerol + Orthophosphate (R02029, EC 3.1.3.27). Catalysed by phosphatidylglycerophosphatase A: HPOKI112_03360.
* D-Glucose 6-phosphate <=> D-Glucose. ATP + D-Glucose <=> ADP + D-Glucose 6-phosphate (R00299, EC 2.7.1.2). Catalysed by glucokinase: HPOKI112_05825.
* D-Glucose 6-phosphate <=> D-Fructose 6-phosphate (R00771, EC 5.3.1.9). Catalysed by glucose-6-phosphate isomerase: HPOKI112_06170.
* Glutathione <=> Cys-Gly. Glutathione + H2O <=> Cys-Gly + L-Glutamate (R00494, EC 3.4.19.13). Catalysed by gamma-glutamyltranspeptidase / glutathione hydrolase: HPOKI112_05920.
* Cys-Gly <=> Glycine + L-Cysteine. Cys-Gly + H2O <=> L-Cysteine + Glycine (R00899, EC 3.4.11.1). Catalysed by leucyl aminopeptidase: HPOKI112_04195.
* Glutathione <=> (5-L-Glutamyl)-L-amino acid. Glutathione + L-Amino acid <=> Cys-Gly + (5-L-Glutamyl)-L-amino acid (R01262, EC 2.3.2.2). Catalysed by gamma-glutamyltranspeptidase / glutathione hydrolase: HPOKI112_05920.
* R-S-Glutathione <=> R-S-Cysteinylglycine. R-S-Glutathione + H2O <=> R-S-Cysteinylglycine + L-Glutamate (R03916, EC 2.3.2.2). Catalysed by gamma-glutamyltranspeptidase / glutathione hydrolase: HPOKI112_05920.
* R-S-Cysteinylglycine <=> S-Substituted L-cysteine. R-S-Cysteinylglycine + H2O <=> S-Substituted L-cysteine + Glycine (R04951, EC 3.4.11.1). Catalysed by leucyl aminopeptidase: HPOKI112_04195.
* L-Fuculose 1-phosphate <=> Glycerone phosphate. L-Fuculose 1-phosphate <=> Glycerone phosphate + (S)-Lactaldehyde (R02262, EC 4.1.2.17). Catalysed by L-fuculose-phosphate aldolase: HPOKI112_00850.
* Nitroalkane <=> Nitrite. Ethylnitronate + Oxygen + Reduced FMN <=> Acetaldehyde + Nitrite + FMN + H2O (R00025, EC 1.13.12.16). Catalysed by nitronate monooxygenase: HPOKI112_03165.
* 4-Hydroxy-2-oxoglutarate <=> Glyoxylate. 4-Hydroxy-2-oxoglutarate <=> Pyruvate + Glyoxylate (R00470, EC 4.1.3.42). Catalysed by 2-dehydro-3-deoxyphosphogluconate aldolase / (4S)-4-hydroxy-2-oxoglutarate aldolase: HPOKI112_05805.
* L-Asparagine <=> L-Aspartate. L-Asparagine + H2O <=> L-Aspartate + Ammonia (R00485, EC 3.5.1.1). Catalysed by L-asparaginase: ansB (HPOKI112_03430).
* Formamide <=> Ammonia. Formamide + H2O <=> Formate + Ammonia (R00524, EC 3.5.1.49). Catalysed by formamidase: amiF (HPOKI112_06575).
* ITP <=> IDP. ATP + IDP <=> ADP + ITP (R00722, EC 2.7.4.6). Catalysed by nucleoside-diphosphate kinase: ndk.
* Ethanol <=> Acetaldehyde. Ethanol + NADP+ <=> Acetaldehyde + NADPH + H+ (R00746, EC 1.1.1.2). Catalysed by alcohol dehydrogenase (NADP+): HPOKI112_05830.
* 2-Oxosuccinamate <=> Oxaloacetate. 2-Oxosuccinamate + H2O <=> Oxaloacetate + Ammonia (R00348, EC 3.5.1.3). Catalysed by omega-amidase: HPOKI112_01835.
* Acyl-[acyl-carrier protein] <=> trans-2,3-Dehydroacyl-[acyl-carrier protein]. Acyl-[acyl-carrier protein] + NADP+ <=> trans-2,3-Dehydroacyl-[acyl-carrier protein] + NADPH + H+ (R01404, EC 1.3.1.10). Catalysed by enoyl-[acyl-carrier protein] reductase I: HPOKI112_01265.
* Deoxycytidine <=> dCMP. dCMP + H2O <=> Deoxycytidine + Orthophosphate (R01664, EC 3.1.3.5). Catalysed by 5'/3'-nucleotidase: HPOKI112_04895.
* Arachidonate <=> Phosphatidylcholine. Phosphatidylcholine + H2O <=> 1-Acyl-sn-glycero-3-phosphocholine + Arachidonate (R01317, EC 3.1.1.4). Catalysed by phospholipase A1/A2: HPOKI112_04565.
* Nicotinamide-beta-riboside <=> Nicotinamide. Nicotinamide-beta-riboside + Orthophosphate <=> Nicotinamide + alpha-D-Ribose 1-phosphate (R02294, EC 2.4.2.1). Catalysed by purine-nucleoside phosphorylase: deoD.
* Nicotinamide-beta-riboside <=> Nicotinamide D-ribonucleotide. Nicotinamide D-ribonucleotide + H2O <=> Nicotinamide-beta-riboside + Orthophosphate (R02323, EC 3.1.3.5). Catalysed by 5'/3'-nucleotidase: HPOKI112_04895.
* Nicotinamide D-ribonucleotide <=> NAD+. ATP + Nicotinamide D-ribonucleotide <=> Diphosphate + NAD+ (R00137, EC 2.7.7.18). Catalysed by nicotinate-nucleotide adenylyltransferase: HPOKI112_07075.
* Nicotinamide D-ribonucleotide <=> Nicotinate D-ribonucleotide. Nicotinamide D-ribonucleotide + H2O <=> Nicotinate D-ribonucleotide + Ammonia (R02322, EC 3.5.1.42). Catalysed by nicotinamide-nucleotide amidase: HPOKI112_05030.
* Deoxyuridine <=> dUMP. dUMP + H2O <=> Deoxyuridine + Orthophosphate (R02102, EC 3.1.3.5). Catalysed by 5'/3'-nucleotidase: HPOKI112_04895.
* Deoxyuridine <=> Uracil. Deoxyuridine + Orthophosphate <=> Uracil + 2-Deoxy-D-ribose 1-phosphate (R02484, EC 2.4.2.1). Catalysed by purine-nucleoside phosphorylase: deoD.
* beta-D-Fructose 6-phosphate <=> alpha-D-Glucose 6-phosphate. alpha-D-Glucose 6-phosphate <=> beta-D-Fructose 6-phosphate (R02740, EC 5.3.1.9). Catalysed by glucose-6-phosphate isomerase: HPOKI112_06170.
* 2-Deoxy-D-ribose 1-phosphate <=> 2-Deoxy-D-ribose 5-phosphate (R02749, EC 5.4.2.7). Catalysed by phosphopentomutase: HPOKI112_06235.
* 3-Oxoacyl-[acyl-carrier protein] <=> (3R)-3-Hydroxyacyl-[acyl-carrier protein]. (3R)-3-Hydroxyacyl-[acyl-carrier protein] + NADP+ <=> 3-Oxoacyl-[acyl-carrier protein] + NADPH + H+ (R02767, EC 1.1.1.100). Catalysed by 3-oxoacyl-[acyl-carrier protein] reductase: HPOKI112_04240.
* (3R)-3-Hydroxyacyl-[acyl-carrier protein] <=> trans-2,3-Dehydroacyl-[acyl-carrier protein]. (3R)-3-Hydroxyacyl-[acyl-carrier protein] <=> trans-2,3-Dehydroacyl-[acyl-carrier protein] + H2O (R10208, EC 4.2.1.59). Catalysed by 3-hydroxyacyl-[acyl-carrier-protein] dehydratase: HPOKI112_00395.
* UDP-N-acetylmuramoyl-L-alanine <=> UDP-N-acetylmuramoyl-L-alanyl-D-glutamate. ATP + UDP-N-acetylmuramoyl-L-alanine + D-Glutamate <=> ADP + Orthophosphate + UDP-N-acetylmuramoyl-L-alanyl-D-glutamate (R02783, EC 6.3.2.9). Catalysed by UDP-N-acetylmuramoylalanine--D-glutamate ligase: HPOKI112_04590.
* UDP-N-acetylmuramoyl-L-alanyl-gamma-D-glutamyl-L-lysine <=> UDPMurNAc(oyl-L-Ala-D-gamma-Glu-L-Lys-D-Ala-D-Ala). ATP + UDP-N-acetylmuramoyl-L-alanyl-gamma-D-glutamyl-L-lysine + D-Alanyl-D-alanine <=> ADP + Orthophosphate + UDPMurNAc(oyl-L-Ala-D-gamma-Glu-L-Lys-D-Ala-D-Ala) (R04573, EC 6.3.2.10). Catalysed by UDP-N-acetylmuramoyl-tripeptide--D-alanyl-D-alanine ligase: HPOKI112_03345.
* UDPMurNAc(oyl-L-Ala-D-gamma-Glu-L-Lys-D-Ala-D-Ala) <=> MurAc(oyl-L-Ala-D-gamma-Glu-L-Lys-D-Ala-D-Ala)-diphospho-undecaprenol. UDPMurNAc(oyl-L-Ala-D-gamma-Glu-L-Lys-D-Ala-D-Ala) + di-trans,poly-cis-Undecaprenyl phosphate <=> UMP + MurAc(oyl-L-Ala-D-gamma-Glu-L-Lys-D-Ala-D-Ala)-diphospho-undecaprenol (R05629, EC 2.7.8.13). Catalysed by phospho-N-acetylmuramoyl-pentapeptide-transferase: HPOKI112_04595.
* MurAc(oyl-L-Ala-D-gamma-Glu-L-Lys-D-Ala-D-Ala)-diphospho-undecaprenol <=> Undecaprenyl-diphospho-N-acetylmuramoyl-(N-acetylglucosamine)-L-alanyl-gamma-D-glutamyl-L-lysyl-D-alanyl-D-alanine. MurAc(oyl-L-Ala-D-gamma-Glu-L-Lys-D-Ala-D-Ala)-diphospho-undecaprenol + UDP-N-acetyl-alpha-D-glucosamine <=> Undecaprenyl-diphospho-N-acetylmuramoyl-(N-acetylglucosamine)-L-alanyl-gamma-D-glutamyl-L-lysyl-D-alanyl-D-alanine + UDP (R05662, EC 2.4.1.227). Catalysed by UDP-N-acetylglucosamine--N-acetylmuramyl-(pentapeptide) pyrophosphoryl-undecaprenol N-acetylglucosamine transferase: HPOKI112_06115.
* Pantetheine <=> Pantetheine 4'-phosphate. ATP + Pantetheine <=> ADP + Pantetheine 4'-phosphate (R02971, EC 2.7.1.33). Catalysed by type III pantothenate kinase: HPOKI112_02720.
* UDP-N-acetylmuramoyl-L-alanine <=> UDP-N-acetylmuramate. ATP + UDP-N-acetylmuramate + L-Alanine <=> ADP + Orthophosphate + UDP-N-acetylmuramoyl-L-alanine (R03193, EC 6.3.2.8). Catalysed by UDP-N-acetylmuramate--alanine ligase: HPOKI112_03930.
* 2',3'-Cyclic AMP <=> 3'-AMP. 2',3'-Cyclic AMP + H2O <=> 3'-AMP (R03537, EC 3.1.4.16). Catalysed by 2',3'-cyclic-nucleotide 2'-phosphodiesterase / 3'-nucleotidase: HPOKI112_00810.
* 3'-AMP <=> Adenosine. 3'-AMP + H2O <=> Adenosine + Orthophosphate (R01562, EC 3.1.3.6). Catalysed by 2',3'-cyclic-nucleotide 2'-phosphodiesterase / 3'-nucleotidase: HPOKI112_00810; 5'/3'-nucleotidase: HPOKI112_04895.
* 2',3'-Cyclic UMP <=> 3'-UMP. 2',3'-Cyclic UMP + H2O <=> 3'-UMP (R03538, EC 3.1.4.16). Catalysed by 2',3'-cyclic-nucleotide 2'-phosphodiesterase / 3'-nucleotidase: HPOKI112_00810.
* 3'-UMP <=> Uridine. 3'-UMP + H2O <=> Uridine + Orthophosphate (R01877, EC 3.1.3.6). Catalysed by 2',3'-cyclic-nucleotide 2'-phosphodiesterase / 3'-nucleotidase: HPOKI112_00810; 5'/3'-nucleotidase: HPOKI112_04895.
* Carbamate <=> Carbamoyl phosphate. ATP + Carbamate <=> ADP + Carbamoyl phosphate (R01395, EC 6.3.5.5). Catalysed by carbamoyl-phosphate synthase large subunit: HPOKI112_04840; carbamoyl-phosphate synthase small subunit: HPOKI112_06570.
* D-Allose 6-phosphate <=> D-Allulose 6-phosphate (R09030, EC 5.3.1.6). Catalysed by ribose 5-phosphate isomerase B: HPOKI112_04175.
* Selenophosphoric acid <=> L-Selenocysteinyl-tRNA(Sec). L-Seryl-tRNA(Sec) + Selenophosphoric acid <=> L-Selenocysteinyl-tRNA(Sec) + Orthophosphate (R08219, EC 2.9.1.1). Catalysed by L-seryl-tRNA(Ser) seleniumtransferase: HPOKI112_07670.
* Linoleate <=> Phosphatidylcholine. Phosphatidylcholine + H2O <=> 1-Acyl-sn-glycero-3-phosphocholine + Linoleate (R07064, EC 3.1.1.4). Catalysed by phospholipase A1/A2: HPOKI112_04565.
* Glutaminyl-tRNA <=> L-Glutamyl-tRNA(Gln). Glutaminyl-tRNA + L-Glutamate + Orthophosphate + ADP <=> L-Glutamyl-tRNA(Gln) + L-Glutamine + ATP + H2O (R03905, EC 6.3.5.7). Catalysed by aspartyl-tRNA(Asn)/glutamyl-tRNA(Gln) amidotransferase subunit A: gatA (HPOKI112_02870); aspartyl-tRNA(Asn)/glutamyl-tRNA(Gln) amidotransferase subunit B: gatB (HPOKI112_03750); aspartyl-tRNA(Asn)/glutamyl-tRNA(Gln) amidotransferase subunit C: HPOKI112_05135.
* 2',3'-Cyclic CMP <=> 3'-CMP. 2',3'-Cyclic CMP + H2O <=> 3'-CMP (R03929, EC 3.1.4.16). Catalysed by 2',3'-cyclic-nucleotide 2'-phosphodiesterase / 3'-nucleotidase: HPOKI112_00810.
* 3'-CMP <=> Cytidine. 3'-CMP + H2O <=> Cytidine + Orthophosphate (R02370, EC 3.1.3.6). Catalysed by 2',3'-cyclic-nucleotide 2'-phosphodiesterase / 3'-nucleotidase: HPOKI112_00810; 5'/3'-nucleotidase: HPOKI112_04895.
* L-Selenocystathionine <=> Selenohomocysteine. L-Selenocystathionine + H2O <=> Selenohomocysteine + Ammonia + Pyruvate (R04941, EC 4.4.1.13). Catalysed by cysteine-S-conjugate beta-lyase: HPOKI112_00820.
* L-Selenomethionine <=> Selenomethionyl-tRNA(Met). ATP + L-Selenomethionine + tRNA(Met) <=> AMP + Diphosphate + Selenomethionyl-tRNA(Met) (R04773, EC 6.1.1.10). Catalysed by methionyl-tRNA synthetase: HPOKI112_05475.
* 2',3'-Cyclic GMP <=> Guanosine 3'-phosphate. 2',3'-Cyclic GMP + H2O <=> Guanosine 3'-phosphate (R05135, EC 3.1.4.16). Catalysed by 2',3'-cyclic-nucleotide 2'-phosphodiesterase / 3'-nucleotidase: HPOKI112_00810.
* Guanosine 3'-phosphate <=> Guanosine. Guanosine 3'-phosphate + H2O <=> Guanosine + Orthophosphate (R02148, EC 3.1.3.6). Catalysed by 2',3'-cyclic-nucleotide 2'-phosphodiesterase / 3'-nucleotidase: HPOKI112_00810; 5'/3'-nucleotidase: HPOKI112_04895.
* 1-(1-Alkenyl)-sn-glycero-3-phosphoethanolamine <=> O-1-Alk-1-enyl-2-acyl-sn-glycero-3-phosphoethanolamine. O-1-Alk-1-enyl-2-acyl-sn-glycero-3-phosphoethanolamine + H2O <=> 1-(1-Alkenyl)-sn-glycero-3-phosphoethanolamine + Carboxylate (R07379, EC 3.1.1.4). Catalysed by phospholipase A1/A2: HPOKI112_04565.
* L-Allothreonine <=> L-2-Amino-3-oxobutanoic acid. L-Allothreonine + NADP+ <=> L-2-Amino-3-oxobutanoic acid + NADPH + H+ (R10851, EC 1.1.1.381). Catalysed by 3-hydroxy acid dehydrogenase / malonic semialdehyde reductase: HPOKI112_05790.
* (S)-2-Aminobutanoate <=> 2-Oxobutanoate. (S)-2-Aminobutanoate + 2-Oxoglutarate <=> 2-Oxobutanoate + L-Glutamate (R10991, EC 2.6.1.42). Catalysed by branched-chain amino acid aminotransferase: HPOKI112_07440.
* H. pylori KDO2-lipid IVA <=> Stearoyl-KDO2-lipid IVA. Octadecanoyl-[acyl-carrier protein] + H. pylori KDO2-lipid IVA <=> Stearoyl-KDO2-lipid IVA + Acyl-carrier protein (R12193, EC 2.3.1.-). Catalysed by Kdo2-lipid IVA lauroyltransferase/acyltransferase: HPOKI112_01690.
* Stearoyl-KDO2-lipid IVA <=> H. pylori KDO2-lipid A. Tetradecanoyl-[acp] + Stearoyl-KDO2-lipid IVA <=> H. pylori KDO2-lipid A + Acyl-carrier protein (R12194, EC 2.3.1.-). Catalysed by Kdo2-lipid IVA 3' secondary acyltransferase: HPOKI112_01640.
* Acyl-[acyl-carrier protein] <=> Acyl phosphate. Acyl-[acyl-carrier protein] + Orthophosphate <=> Acyl phosphate + Acyl-carrier protein (R12240, EC 2.3.1.274). Catalysed by phosphate acyltransferase: HPOKI112_01295.
* Acyl-[acyl-carrier protein] + Malonyl-[acyl-carrier protein] <=> 3-Oxoacyl-[acyl-carrier protein] + CO2 + Acyl-carrier protein (R02768, EC 2.3.1.179). Catalysed by 3-oxoacyl-[acyl-carrier-protein] synthase II: HPOKI112_04255.

[Other genes on the map]
* HPOKI112_01010: cytochrome oxidase subunit I [K00404; EC 7.1.1.9]
* HPOKI112_01015: peptidase S13 [K00405]
* HPOKI112_01025: cytochrome CBB3 [K00406]
* HPOKI112_01020: cytochrome B561 [K00407]
* HPOKI112_07980: ubiquinol cytochrome C oxidoreductase [K00411; EC 7.1.1.8]
* HPOKI112_07985: ubiquinol cytochrome C oxidoreductase [K00412]
* HPOKI112_07990: cytochrome C [K00413]
* HPOKI112_02880: F0F1 ATP synthase subunit A [K02108]
* HPOKI112_06010: F0F1 ATP synthase subunit B [K02109]
* HPOKI112_06015: F0F1 ATP synthase subunit B' [K02109]
* HPOKI112_06435: F0F1 ATP synthase subunit C [K02110]
* HPOKI112_06000: F0F1 ATP synthase subunit alpha [K02111; EC 7.1.2.2, 7.2.2.1]
* HPOKI112_05990: F0F1 ATP synthase subunit beta [K02112; EC 7.1.2.2, 7.2.2.1]
* HPOKI112_05985: F0F1 ATP synthase subunit epsilon [K02114]
* HPOKI112_05995: F0F1 ATP synthase subunit gamma [K02115]
* HPOKI112_01685: glycosyl transferase family 1 [K02841; EC 2.4.99.23]
* HPOKI112_06295: ADP-heptose--LPS heptosyltransferase [K02843; EC 2.4.99.24]
* HPOKI112_02335: polymerase [K02847; EC 2.4.99.26]
* HPOKI112_00285: lipopolysaccharide 1,2-glucosyltransferase [K03279; EC 2.4.1.58]
* HPOKI112_04665: lipopolysaccharide 1,2-glucosyltransferase [K03279; EC 2.4.1.58]
* HPOKI112_08015: cell division protein FstI [K03587; EC 3.4.16.4]
* HPOKI112_04055: penicillin-binding protein 1A [K05366; EC 2.4.99.28, 3.4.16.4]
* HPOKI112_08060: penicillin-binding protein 2 [K05515; EC 3.4.16.4]
* HPOKI112_06520: cytochrome C biogenesis protein CcmH [K08738]

[Modules complete in this genome]
* Shikimate pathway, phosphoenolpyruvate + erythrose-4P => chorismate (M00022)
* Tryptophan biosynthesis, chorismate => tryptophan (M00023)
* Adenine ribonucleotide biosynthesis, IMP => ADP,ATP (M00049)
* Guanine ribonucleotide biosynthesis, IMP => GDP,GTP (M00050)
* Pyrimidine ribonucleotide biosynthesis, UMP => UDP/UTP,CDP/CTP (M00052)
* Cytochrome c oxidase, cbb3-type (M00156)
* Deoxyribonucleotide biosynthesis, ADP/GDP/CDP/UDP => dATP/dGTP/dCTP/dUTP (M00053)
* CMP-KDO biosynthesis, ribulose-5P => CMP-KDO (M00063)
* ADP-LDmanHep biosynthesis, sedoheptulose-7P => ADP-LDmanHep (M00064)
* NADH:quinone oxidoreductase, prokaryotes (M00144)
* Citrate cycle, first carbon oxidation, oxaloacetate => 2-oxoglutarate (M00010)
* PRPP biosynthesis, ribose-5P => PRPP (M00005)
* Pentose phosphate pathway, non-oxidative phase, fructose-6P => ribose-5P (M00007)
* Entner-Doudoroff pathway, glucose-6P => glyceraldehyde-3P + pyruvate (M00008)
* Threonine biosynthesis, aspartate => homoserine => threonine (M00018)
* Coenzyme A biosynthesis, pantothenate => CoA (M00120)
* Heme biosynthesis, plants and bacteria, glutamate => heme (M00121)
* Biotin biosynthesis, pimeloyl-ACP/CoA => biotin (M00123)
* Cytochrome bc1 complex respiratory unit (M00151)
* UDP-Glc biosynthesis, Glc => UDP-Glc (M00549)
* F-type ATPase, prokaryotes and chloroplasts (M00157)
* Fatty acid biosynthesis, elongation (M00083)
* Pyruvate oxidation, pyruvate => acetyl-CoA (M00307)
* Phosphatidylethanolamine (PE) biosynthesis, PA => PS => PE (M00093)
* KDO2-lipid A biosynthesis, Raetz pathway, non-LpxL-LpxM type (M00866)
* Molybdenum cofactor biosynthesis, GTP => molybdenum cofactor (M00880)
* Menaquinone biosynthesis, modified futalosine pathway (M00931)
* Pyrimidine deoxyribonucleotide biosynthesis, UDP => dTTP (M00938)
* Proline degradation, proline => glutamate (M00970)
* UDP-GlcNAc biosynthesis, prokaryotes, Fru-6P => UDP-GlcNAc (M00909)
* Thiamine salvage pathway, HMP/HET => TMP (M00899)
* UDP-MurNAc biosynthesis, Fru-6P => UDP-MurNAc (M00995)
* GDP-L-Fuc biosynthesis, GDP-Man => GDP-L-Fuc (M01016)
* PreQ1 biosynthesis, GTP => 7-Aminomethyl-7-deazaguanine (M00988)
* CMP-Pse5Ac7Ac biosynthesis, UDP-GlcNAc => CMP-Pse5Ac7Ac (M01007)
